De Novo Triacylglycerol Biosynthesis TG(i-21:0/16:0/i-24:0) (SMP0040881, PW041785)

Organism: Homo sapiens
Category: Metabolic

Summary
A triglyceride (TG, triacylglycerol, TAG, or triacylglyceride) is an ester derived from glycerol and three fatty acids. Triglycerides are the main constituents of body fat in humans and other animals, as well as vegetable fat. They are also present in the blood to enable the bidirectional transference of adipose fat and blood glucose from the liver, and are a major component of human skin oils. (Wikipedia) De novo biosynthesis of triglycerides is also known as the phosphatidic acid pathway, and it is mainly associated with the liver and adipose tissue. All membrane-localized enzymes are coloured dark green in the image. First, dihydroxyacetone phosphate (or glycerone phosphate) from glycolysis is used by the cytosolic enzyme glycerol-3-phosphate dehydrogenase [NAD(+)] to synthesize sn-glycerol 3-phosphate. Second, the mitochondrial outer membrane enzyme glycerol-3-phosphate acyltransferase esterifies an acyl-group to the sn-1 position of sn-glycerol 3-phosphate to form 1-acyl-sn-glycerol 3-phosphate (lysophosphatidic acid or LPA). The next three steps are localized to the endoplasmic reticulum membrane. The enzyme 1-acyl-sn-glycerol-3-phosphate acyltransferase converts LPA into phosphatidic acid (1,2-diacyl-sn-glycerol 3-phosphate) by esterifying an acyl-group to the sn-2 position of the glycerol backbone. Next, magnesium-dependent phosphatidate phosphatase catalyzes the conversion of phosphatidic acid into diacylglycerol. Last, the enzyme diacylglycerol O-acyltransferase synthesizes triacylglycerol from diacylglycerol and a fatty acyl-CoA.

Reactions
1. NADH + Dihydroxyacetone phosphate + Hydrogen Ion => NAD + Glycerol 3-phosphate; catalyst: Glycerol-3-phosphate dehydrogenase [NAD(+)], cytoplasmic (GPD1)
2. Isoheneicosanoyl-CoA + Glycerol 3-phosphate => Coenzyme A + LPA(i-21:0/0:0); catalyst: Glycerol-3-phosphate acyltransferase 1, mitochondrial (GPAM)
3. Palmityl-CoA + LPA(i-21:0/0:0) => Coenzyme A + PA(i-21:0/16:0); catalyst: 1-acyl-sn-glycerol-3-phosphate acyltransferase alpha (AGPAT1)
4. Water + PA(i-21:0/16:0) => DG(i-21:0/16:0/0:0) + Phosphate; catalyst: Phosphatidate phosphatase LPIN1 (LPIN1)
5. Isotetracosanoyl-CoA + DG(i-21:0/16:0/0:0) => Coenzyme A + TG(i-21:0/16:0/i-24:0); catalyst: Diacylglycerol O-acyltransferase 1 (DGAT1)

Linked pathways
Glycolysis via Dihydroxyacetone phosphate

Proteins
Glycerol-3-phosphate acyltransferase 1, mitochondrial (GPAM, Q9HCL2); Glycerol-3-phosphate dehydrogenase [NAD(+)], cytoplasmic (GPD1, P21695); 1-acyl-sn-glycerol-3-phosphate acyltransferase alpha (AGPAT1, Q99943); Diacylglycerol O-acyltransferase 1 (DGAT1, O75907); Phosphatidate phosphatase LPIN1 (LPIN1, Q14693)

Metabolites
Coenzyme A; DG(i-21:0/16:0/0:0); Dihydroxyacetone phosphate; Glycerol 3-phosphate; Hydrogen Ion; Isoheneicosanoyl-CoA; Isotetracosanoyl-CoA; LPA(i-21:0/0:0); NAD; NADH; PA(i-21:0/16:0); Palmityl-CoA; Phosphate; TG(i-21:0/16:0/i-24:0); Water

References
PMID 18238778, PMID 21873652, PMID 16214399, PMID 8944226, PMID 24549054, PMID 7772607, PMID 14702039, PMID 17974005